A KEGG organism pathway
Organism: Pseudomonas sp. MRSN12121 (Prokaryotes > Bacteria > other Gammaproteobacteria > Pseudomonas)
Projected from a reference pathway through KEGG orthologs, so not all of it need apply to this organism.

Reactions:
* D-Glucose 1-phosphate => dTDP-glucose. dTTP + D-Glucose 1-phosphate <=> Diphosphate + dTDP-glucose (R02328, EC 2.7.7.24). Catalysed by glucose-1-phosphate thymidylyltransferase: TO66_01580.
* dTDP-glucose => dTDP-4-oxo-6-deoxy-D-glucose. dTDP-glucose <=> dTDP-4-oxo-6-deoxy-D-glucose + H2O (R06513, EC 4.2.1.46). Catalysed by dTDP-glucose 4,6-dehydratase: TO66_01585.

The pathway described above: Acarbose and validamycin biosynthesis - Pseudomonas sp. MRSN12121
KEGG pathway psem00525
Class: Metabolism > Biosynthesis of other secondary metabolites
